Pathway: Biosynthesis of secondary metabolites - Pigmentiphaga sp. H8 (part 2 of 3)
KEGG pathway pig01110
Organism: Pigmentiphaga sp. H8 (Prokaryotes > Bacteria > Betaproteobacteria > Pigmentiphaga)
Projected from a reference pathway through KEGG orthologs, so not all of it need apply to this organism.

## Riboflavin biosynthesis, plants and bacteria, GTP => riboflavin/FMN/FAD (module M00125, partly present)
Step 9: FMN <=> FAD. ATP + FMN <=> Diphosphate + FAD (R00161, EC 2.7.7.2). Catalysed by riboflavin kinase / FMN adenylyltransferase: EGT29_18180.

## Ubiquinone biosynthesis, prokaryotes, chorismate (+ polyprenyl-PP) => ubiquinol (module M00117, partly present)
Step 1: Chorismate <=> 4-Hydroxybenzoate. Reaction R01302. No gene is listed for this step.
Step 2: 4-Hydroxybenzoate + all-trans-Polyprenyl diphosphate <=> 4-Hydroxy-3-polyprenylbenzoate. all-trans-Polyprenyl diphosphate + 4-Hydroxybenzoate <=> 4-Hydroxy-3-polyprenylbenzoate + Diphosphate (R05000, EC 2.5.1.39). Catalysed by 4-hydroxybenzoate polyprenyltransferase: EGT29_08570.
Step 3: 4-Hydroxy-3-polyprenylbenzoate <=> 2-Polyprenylphenol. 2-Polyprenylphenol + CO2 <=> 4-Hydroxy-3-polyprenylbenzoate (R04985, EC 4.1.1.98). Catalysed by 4-hydroxy-3-polyprenylbenzoate decarboxylase: EGT29_21945; flavin prenyltransferase: EGT29_05820.
Step 4: 2-Polyprenylphenol <=> 2-Polyprenyl-6-hydroxyphenol. 2-Polyprenylphenol + NADPH + H+ + Oxygen <=> 2-Polyprenyl-6-hydroxyphenol + NADP+ + H2O (R08768, EC 1.14.13.240). Catalysed by 2-polyprenylphenol 6-hydroxylase: EGT29_23655.
Step 5: 2-Polyprenyl-6-hydroxyphenol <=> 2-Polyprenyl-6-methoxyphenol. 2-Polyprenyl-6-hydroxyphenol + S-Adenosyl-L-methionine <=> 2-Polyprenyl-6-methoxyphenol + S-Adenosyl-L-homocysteine (R08769, EC 2.1.1.222). Catalysed by 2-polyprenyl-6-hydroxyphenyl methylase / 3-demethylubiquinone-9 3-methyltransferase: ubiG (EGT29_08710).
Step 6: 2-Polyprenyl-6-methoxyphenol <=> 2-Methoxy-6-all-trans-polyprenyl-1,4-benzoquinol. 2-Polyprenyl-6-methoxyphenol + Oxygen <=> 2-Methoxy-6-all-trans-polyprenyl-1,4-benzoquinol + H2O (R12658, EC 1.14.13.-). Catalysed by 2-octaprenyl-6-methoxyphenol hydroxylase: EGT29_20580.
Step 7: 2-Methoxy-6-all-trans-polyprenyl-1,4-benzoquinol <=> 5-Methoxy-2-methyl-3-(all-trans-polyprenyl)benzene-1,4-diol. S-Adenosyl-L-methionine + 2-Methoxy-6-all-trans-polyprenyl-1,4-benzoquinol <=> S-Adenosyl-L-homocysteine + 5-Methoxy-2-methyl-3-(all-trans-polyprenyl)benzene-1,4-diol (R09737, EC 2.1.1.201). Catalysed by demethylmenaquinone methyltransferase / 2-methoxy-6-polyprenyl-1,4-benzoquinol methylase: ubiE (EGT29_03660).
Step 8: 5-Methoxy-2-methyl-3-(all-trans-polyprenyl)benzene-1,4-diol <=> 3-Demethylubiquinol. 5-Methoxy-2-methyl-3-(all-trans-polyprenyl)benzene-1,4-diol + Reduced acceptor + Oxygen <=> 3-Demethylubiquinol + Acceptor + H2O (R12067, EC 1.14.99.60). Catalysed by 3-demethoxyubiquinol 3-hydroxylase: coq7 (EGT29_22710).
Step 9: 3-Demethylubiquinol <=> Ubiquinol. S-Adenosyl-L-methionine + 3-Demethylubiquinol <=> S-Adenosyl-L-homocysteine + Ubiquinol (R12657, EC 2.1.1.64). Catalysed by 2-polyprenyl-6-hydroxyphenyl methylase / 3-demethylubiquinone-9 3-methyltransferase: ubiG.

## C5 isoprenoid biosynthesis, non-mevalonate pathway (module M00096, partly present)
Step 1: D-Glyceraldehyde 3-phosphate + Pyruvate <=> 1-Deoxy-D-xylulose 5-phosphate. Pyruvate + D-Glyceraldehyde 3-phosphate <=> 1-Deoxy-D-xylulose 5-phosphate + CO2 (R05636, EC 2.2.1.7). Catalysed by 1-deoxy-D-xylulose-5-phosphate synthase: EGT29_18550.
Step 2: 1-Deoxy-D-xylulose 5-phosphate <=> 2-C-Methyl-D-erythritol 4-phosphate. 2-C-Methyl-D-erythritol 4-phosphate + NADP+ <=> 1-Deoxy-D-xylulose 5-phosphate + NADPH + H+ (R05688, EC 1.1.1.267). Catalysed by 1-deoxy-D-xylulose-5-phosphate reductoisomerase: EGT29_14845.
Step 3: 2-C-Methyl-D-erythritol 4-phosphate <=> 4-(Cytidine 5'-diphospho)-2-C-methyl-D-erythritol. 2-C-Methyl-D-erythritol 4-phosphate + CTP <=> 4-(Cytidine 5'-diphospho)-2-C-methyl-D-erythritol + Diphosphate (R05633, EC 2.7.7.60). Catalysed by 2-C-methyl-D-erythritol 4-phosphate cytidylyltransferase: EGT29_13120.
Step 4: 4-(Cytidine 5'-diphospho)-2-C-methyl-D-erythritol <=> 2-Phospho-4-(cytidine 5'-diphospho)-2-C-methyl-D-erythritol. 4-(Cytidine 5'-diphospho)-2-C-methyl-D-erythritol + ATP <=> 2-Phospho-4-(cytidine 5'-diphospho)-2-C-methyl-D-erythritol + ADP (R05634, EC 2.7.1.148). Catalysed by 4-diphosphocytidyl-2-C-methyl-D-erythritol kinase: EGT29_01625.
Step 5: 2-Phospho-4-(cytidine 5'-diphospho)-2-C-methyl-D-erythritol <=> 2-C-Methyl-D-erythritol 2,4-cyclodiphosphate. 2-Phospho-4-(cytidine 5'-diphospho)-2-C-methyl-D-erythritol <=> 2-C-Methyl-D-erythritol 2,4-cyclodiphosphate + CMP (R05637, EC 4.6.1.12). Catalysed by 2-C-methyl-D-erythritol 2,4-cyclodiphosphate synthase: EGT29_13125.
Step 6: 2-C-Methyl-D-erythritol 2,4-cyclodiphosphate <=> 1-Hydroxy-2-methyl-2-butenyl 4-diphosphate. 2-C-Methyl-D-erythritol 2,4-cyclodiphosphate + 2 Reduced ferredoxin <=> 1-Hydroxy-2-methyl-2-butenyl 4-diphosphate + H2O + 2 Oxidized ferredoxin (R08689, EC 1.17.7.1). Catalysed by (E)-4-hydroxy-3-methylbut-2-enyl-diphosphate synthase: EGT29_13405. Alternatively: 1-Hydroxy-2-methyl-2-butenyl 4-diphosphate + H2O + Oxidized flavodoxin <=> 2-C-Methyl-D-erythritol 2,4-cyclodiphosphate + Reduced flavodoxin (R10859, EC 1.17.7.3). Catalysed by (E)-4-hydroxy-3-methylbut-2-enyl-diphosphate synthase: EGT29_13405.
Step 7: 1-Hydroxy-2-methyl-2-butenyl 4-diphosphate <=> Isopentenyl diphosphate. 1-Hydroxy-2-methyl-2-butenyl 4-diphosphate + 2 Reduced ferredoxin + 2 H+ <=> Isopentenyl diphosphate + 2 Oxidized ferredoxin + H2O (R05884, EC 1.17.7.4). Catalysed by 4-hydroxy-3-methylbut-2-en-1-yl diphosphate reductase: EGT29_17985.
Step 8: Isopentenyl diphosphate <=> Dimethylallyl diphosphate. Reaction R01123. No gene is listed for this step.

## Lysine biosynthesis, DAP aminotransferase pathway, aspartate => lysine (module M00527, partly present)
Step 1: L-Aspartate <=> 4-Phospho-L-aspartate. Reaction R00480 (EGT29_09760), as in step 1 of module M00018.
Step 2: 4-Phospho-L-aspartate <=> L-Aspartate 4-semialdehyde. Reaction R02291 (asd), as in step 2 of module M00018.
Step 3: L-Aspartate 4-semialdehyde <=> (2S,4S)-4-Hydroxy-2,3,4,5-tetrahydrodipicolinate. L-Aspartate 4-semialdehyde + Pyruvate <=> (2S,4S)-4-Hydroxy-2,3,4,5-tetrahydrodipicolinate + H2O (R10147, EC 4.3.3.7). Catalysed by 4-hydroxy-tetrahydrodipicolinate synthase: EGT29_06070, EGT29_06540, EGT29_09305, EGT29_11310, dapA (EGT29_16260), EGT29_20075, EGT29_25075, EGT29_25585.
Step 4: (2S,4S)-4-Hydroxy-2,3,4,5-tetrahydrodipicolinate <=> 2,3,4,5-Tetrahydrodipicolinate. 2,3,4,5-Tetrahydrodipicolinate + NAD+ + H2O <=> (2S,4S)-4-Hydroxy-2,3,4,5-tetrahydrodipicolinate + NADH + H+ (R04198, EC 1.17.1.8). Catalysed by 4-hydroxy-tetrahydrodipicolinate reductase: EGT29_17670. Alternatively: 2,3,4,5-Tetrahydrodipicolinate + NADP+ + H2O <=> (2S,4S)-4-Hydroxy-2,3,4,5-tetrahydrodipicolinate + NADPH + H+ (R04199, EC 1.17.1.8). Catalysed by 4-hydroxy-tetrahydrodipicolinate reductase: EGT29_17670.
Step 5: 2,3,4,5-Tetrahydrodipicolinate <=> LL-2,6-Diaminoheptanedioate. Reaction R07613. No gene is listed for this step.
Step 6: LL-2,6-Diaminoheptanedioate <=> meso-2,6-Diaminoheptanedioate (R02735, EC 5.1.1.7). Catalysed by diaminopimelate epimerase: EGT29_25250.
Step 7: meso-2,6-Diaminoheptanedioate <=> L-Lysine. meso-2,6-Diaminoheptanedioate <=> L-Lysine + CO2 (R00451, EC 4.1.1.20). Catalysed by diaminopimelate decarboxylase: lysA (EGT29_03490).

## Trehalose biosynthesis, D-glucose-1P => trehalose (module M00565, partly present)
Step 1: D-Glucose 1-phosphate <=> ADP-glucose. Reaction R00948. No gene is listed for this step.
Step 2: ADP-glucose <=> Amylose. ADP-glucose + Amylose <=> ADP + Amylose (R02421, EC 2.4.1.21). Catalysed by starch synthase: glgA (EGT29_09620).
Step 3: Amylose <=> Starch (R02110, EC 2.4.1.18). Catalysed by 1,4-alpha-glucan branching enzyme: glgB (EGT29_09635).
Step 4: Starch <=> Maltodextrin. Starch + n H2O <=> (n+1) Maltodextrin (R11261, EC 3.2.1.68). Catalysed by isoamylase: glgX (EGT29_09640), glgX (EGT29_20095).
Step 5: Maltodextrin <=> 1-alpha-D-[(1->4)-alpha-D-Glucosyl](n-1)-alpha-D-glucopyranoside (R01824, EC 5.4.99.15). Catalysed by (1->4)-alpha-D-glucan 1-alpha-D-glucosylmutase: treY (EGT29_09655).
Step 6: 1-alpha-D-[(1->4)-alpha-D-Glucosyl](n-1)-alpha-D-glucopyranoside <=> alpha,alpha-Trehalose. 1-alpha-D-[(1->4)-alpha-D-Glucosyl](n-1)-alpha-D-glucopyranoside + H2O <=> alpha,alpha-Trehalose + Maltodextrin (R11256, EC 3.2.1.141). Catalysed by maltooligosyltrehalose trehalohydrolase: treZ (EGT29_09645).

## dTDP-L-Rha biosynthesis, Glc-1P => dTDP-L-Rha (module M00793, partly present)
Step 1: D-Glucose 1-phosphate <=> dTDP-glucose. Reaction R02328. No gene is listed for this step.
Step 2: dTDP-glucose <=> dTDP-4-oxo-6-deoxy-D-glucose. dTDP-glucose <=> dTDP-4-oxo-6-deoxy-D-glucose + H2O (R06513, EC 4.2.1.46). Catalysed by dTDP-glucose 4,6-dehydratase: rfbB (EGT29_04850).
Step 3: dTDP-4-oxo-6-deoxy-D-glucose <=> dTDP-4-dehydro-beta-L-rhamnose (R06514, EC 5.1.3.13). Catalysed by dTDP-4-dehydrorhamnose 3,5-epimerase: rfbC (EGT29_04860).
Step 4: dTDP-4-dehydro-beta-L-rhamnose <=> dTDP-L-rhamnose. dTDP-L-rhamnose + NADP+ <=> dTDP-4-dehydro-beta-L-rhamnose + NADPH + H+ (R02777, EC 1.1.1.133). Catalysed by dTDP-4-dehydrorhamnose reductase: rfbD (EGT29_04855).

## C10-C20 isoprenoid biosynthesis, bacteria (module M00364, partly present)
Step 1: Dimethylallyl diphosphate + Isopentenyl diphosphate <=> Geranyl diphosphate. Dimethylallyl diphosphate + Isopentenyl diphosphate <=> Diphosphate + Geranyl diphosphate (R01658, EC 2.5.1.1). Catalysed by farnesyl diphosphate synthase: EGT29_18555.
Step 2: Geranyl diphosphate + Isopentenyl diphosphate <=> trans,trans-Farnesyl diphosphate. Geranyl diphosphate + Isopentenyl diphosphate <=> Diphosphate + trans,trans-Farnesyl diphosphate (R02003, EC 2.5.1.10). Catalysed by farnesyl diphosphate synthase: EGT29_18555.
Step 3: trans,trans-Farnesyl diphosphate + Isopentenyl diphosphate <=> Geranylgeranyl diphosphate. Reaction R02061. No gene is listed for this step.

## Further reactions
  3-Oxo-OPC8-CoA <=> OPC6-CoA. OPC6-CoA + Acetyl-CoA <=> CoA + 3-Oxo-OPC8-CoA (R07891, EC 2.3.1.16). Catalysed by acetyl-CoA acyltransferase: EGT29_04265.
  3-Oxo-OPC6-CoA <=> OPC4-CoA. OPC4-CoA + Acetyl-CoA <=> CoA + 3-Oxo-OPC6-CoA (R07895, EC 2.3.1.16). Catalysed by acetyl-CoA acyltransferase: EGT29_04265.
  3-Oxo-OPC4-CoA <=> (+)-7-Isojasmonic acid CoA. (+)-7-Isojasmonic acid CoA + Acetyl-CoA <=> CoA + 3-Oxo-OPC4-CoA (R07899, EC 2.3.1.16). Catalysed by acetyl-CoA acyltransferase: EGT29_04265.
  Acetyl-CoA <=> Acetoacetyl-CoA. 2 Acetyl-CoA <=> CoA + Acetoacetyl-CoA (R00238, EC 2.3.1.16, 2.3.1.9). Catalysed by acetyl-CoA C-acetyltransferase: EGT29_10460, EGT29_23410, EGT29_26200; acetyl-CoA acyltransferase: EGT29_04265.
  trans-Anhydromevalonate 5-phosphate <=> Isopentenyl phosphate. trans-Anhydromevalonate 5-phosphate <=> Isopentenyl phosphate + CO2 (R12895, EC 4.1.1.126). Catalysed by flavin prenyltransferase: EGT29_05820.
  5-Methylphenazine-1-carboxylate <=> Pyocyanine. 5-Methylphenazine-1-carboxylate + NADH + Oxygen <=> Pyocyanine + NAD+ + CO2 + H2O (R11346, EC 1.14.13.218). Catalysed by 5-methylphenazine-1-carboxylate 1-monooxygenase: EGT29_07110, EGT29_22735, EGT29_28210.
  Demethylmenaquinol <=> Menaquinol. Demethylmenaquinol + S-Adenosyl-L-methionine <=> Menaquinol + S-Adenosyl-L-homocysteine (R09736, EC 2.1.1.163). Catalysed by demethylmenaquinone methyltransferase / 2-methoxy-6-polyprenyl-1,4-benzoquinol methylase: ubiE.
  D-Fructose 6-phosphate <=> D-Mannose 6-phosphate. D-Mannose 6-phosphate <=> D-Fructose 6-phosphate (R00772, EC 5.3.1.8). Catalysed by mannose-1-phosphate guanylyltransferase / mannose-6-phosphate isomerase: EGT29_22790.
  D-Mannose 6-phosphate <=> D-Mannose 1-phosphate (R01818, EC 5.4.2.8). Catalysed by phosphomannomutase / phosphoglucomutase: EGT29_05005.
  D-Mannose 1-phosphate <=> GDP-mannose. GTP + D-Mannose 1-phosphate <=> Diphosphate + GDP-mannose (R00885, EC 2.7.7.13). Catalysed by mannose-1-phosphate guanylyltransferase / mannose-6-phosphate isomerase: EGT29_22790.
  Uroporphyrinogen III <=> Precorrin 2. 2 S-Adenosyl-L-methionine + Uroporphyrinogen III <=> 2 S-Adenosyl-L-homocysteine + Precorrin 2 (R03194, EC 2.1.1.107). Catalysed by uroporphyrin-III C-methyltransferase: cobA (EGT29_12270), cobA (EGT29_24380); uroporphyrin-III C-methyltransferase: EGT29_20150.
  Anthranilate <=> Anthraniloyl-CoA. ATP + Anthranilate + CoA <=> AMP + Diphosphate + Anthraniloyl-CoA (R00982, EC 6.2.1.32). Catalysed by 2-aminobenzoate-CoA ligase: EGT29_08560.
  Anthraniloyl-CoA <=> 2-Methylquinolin-4-ol. Anthraniloyl-CoA + 2 Malonyl-CoA <=> 2-Methylquinolin-4-ol + 3 CO2 + 3 CoA (R12049, EC 2.3.1.-). Catalysed by acyl carrier protein: EGT29_15855.
  Indoleglycerol phosphate <=> Indole. Indoleglycerol phosphate <=> Indole + D-Glyceraldehyde 3-phosphate (R02340, EC 4.2.1.20). Catalysed by tryptophan synthase alpha chain: EGT29_16000; tryptophan synthase beta chain: trpB.
  L-Methionine <=> S-Adenosyl-L-methionine. Orthophosphate + Diphosphate + S-Adenosyl-L-methionine <=> ATP + L-Methionine + H2O (R00177, EC 2.5.1.6). Catalysed by S-adenosylmethionine synthetase: EGT29_25315.
  L-Serine <=> O-Acetyl-L-serine. L-Serine + Acetyl-CoA <=> O-Acetyl-L-serine + CoA (R00586, EC 2.3.1.30). Catalysed by serine O-acetyltransferase: EGT29_09450.
  Prephenate <=> L-Arogenate. Oxaloacetate + L-Arogenate <=> L-Aspartate + Prephenate (R01731, EC 2.6.1.57). Catalysed by aromatic-amino-acid transaminase: EGT29_02395, EGT29_12670.
  L-Arogenate <=> L-Phenylalanine. L-Arogenate <=> L-Phenylalanine + H2O + CO2 (R00691, EC 4.2.1.51). Catalysed by chorismate mutase / prephenate dehydratase: pheA.
  L-Glutamate + L-Cysteine => gamma-L-Glutamyl-L-cysteine. ATP + L-Glutamate + L-Cysteine <=> ADP + Orthophosphate + gamma-L-Glutamyl-L-cysteine (R00894, EC 6.3.2.2). Catalysed by glutamate---cysteine ligase: EGT29_09675.
  L-Histidine => Hercynine. L-Histidine + 3 S-Adenosyl-L-methionine + H+ <=> Hercynine + 3 S-Adenosyl-L-homocysteine (R01169, EC 2.1.1.44). Catalysed by L-histidine Nalpha-methyltransferase: egtD (EGT29_17435).
  trans,trans-Farnesyl diphosphate <=> di-trans,poly-cis-Undecaprenyl diphosphate. trans,trans-Farnesyl diphosphate + 8 Isopentenyl diphosphate <=> di-trans,poly-cis-Undecaprenyl diphosphate + 8 Diphosphate (R06447, EC 2.5.1.31). Catalysed by undecaprenyl diphosphate synthase: uppS (EGT29_14855).
  trans,trans-Farnesyl diphosphate <=> all-trans-Octaprenyl diphosphate. trans,trans-Farnesyl diphosphate + 5 Isopentenyl diphosphate <=> all-trans-Octaprenyl diphosphate + 5 Diphosphate (R09248, EC 2.5.1.90). Catalysed by octaprenyl-diphosphate synthase: EGT29_22900.
  S-Farnesyl protein <=> Protein C-terminal S-farnesyl-L-cysteine. S-Farnesyl protein + H2O <=> Protein C-terminal S-farnesyl-L-cysteine + Peptide (R09845, EC 3.4.24.84). Catalysed by STE24 endopeptidase: EGT29_19165.
  Acyl-carrier protein + Malonyl-CoA <=> Malonyl-[acyl-carrier protein]. Malonyl-CoA + Acyl-carrier protein <=> CoA + Malonyl-[acyl-carrier protein] (R01626, EC 2.3.1.39). Catalysed by [acyl-carrier-protein] S-malonyltransferase: fabD (EGT29_15865).
  Acetyl-CoA <=> Malonyl-CoA. ATP + Acetyl-CoA + HCO3- <=> ADP + Orthophosphate + Malonyl-CoA (R00742, EC 6.4.1.2). Catalysed by acetyl-CoA carboxylase, biotin carboxylase subunit: EGT29_18270, accC (EGT29_23010); acetyl-CoA carboxylase carboxyl transferase subunit alpha: EGT29_09750; acetyl-CoA carboxylase carboxyl transferase subunit beta: EGT29_15995; acetyl-CoA carboxylase biotin carboxyl carrier protein: EGT29_18265, EGT29_23015.
  Acetaldehyde <=> Acetate. Acetaldehyde + NAD+ + H2O <=> Acetate + NADH + H+ (R00710, EC 1.2.1.3). Catalysed by aldehyde dehydrogenase (NAD+): EGT29_08925, EGT29_10140, EGT29_10160, EGT29_24095; alcohol / (R,R)-butanediol / aldehyde dehydrogenase: EGT29_08520.
  Acetate <=> Acetyl-CoA. ATP + Acetate + CoA <=> AMP + Diphosphate + Acetyl-CoA (R00235, EC 6.2.1.1). Catalysed by acetyl-CoA synthetase: acs (EGT29_07430), EGT29_11210.
  Propanoyl-CoA + Acetyl-CoA <=> 2-Methylacetoacetyl-CoA. Propanoyl-CoA + Acetyl-CoA <=> CoA + 2-Methylacetoacetyl-CoA (R00927, EC 2.3.1.16). Catalysed by acetyl-CoA acyltransferase: EGT29_04265.
  cis-beta-D-Glucosyl-2-hydroxycinnamate <=> cis-2-Hydroxycinnamate. cis-beta-D-Glucosyl-2-hydroxycinnamate + H2O <=> cis-2-Hydroxycinnamate + D-Glucose (R04998, EC 3.2.1.21). Catalysed by beta-glucosidase: bglX (EGT29_02960).
  Malonyl-CoA <=> Dodecanoyl-[acyl-carrier protein]. Malonyl-CoA + Acetyl-CoA <=> Dodecanoyl-[acyl-carrier protein] (R11671). Catalysed by 3-oxoacyl-[acyl-carrier protein] reductase: EGT29_01775, EGT29_02165, EGT29_05205, EGT29_08890, EGT29_10440, EGT29_11320, fabG (EGT29_15860), EGT29_16475, EGT29_18225, EGT29_20080, EGT29_20860, EGT29_22060, EGT29_22635, EGT29_23730, EGT29_24120; enoyl-[acyl-carrier protein] reductase I: fabI (EGT29_21665); [acyl-carrier-protein] S-malonyltransferase: fabD.
  4-Hydroxybenzoyl-CoA <=> 4-Hydroxybenzoate. 4-Hydroxybenzoyl-CoA + H2O <=> 4-Hydroxybenzoate + CoA (R01301, EC 3.1.2.23). Catalysed by 4-hydroxybenzoyl-CoA thioesterase: EGT29_06000, EGT29_09025, EGT29_22810.
  Pyruvate <=> Phosphoenolpyruvate. ATP + Pyruvate + H2O <=> AMP + Phosphoenolpyruvate + Orthophosphate (R00199, EC 2.7.9.2). Catalysed by pyruvate, water dikinase: EGT29_14745.
  Pyruvate <=> Phosphoenolpyruvate. ATP + Pyruvate <=> ADP + Phosphoenolpyruvate (R00200, EC 2.7.1.40). Catalysed by pyruvate kinase: pyk (EGT29_21830).
  Pyruvate <=> Acetyl-CoA. Pyruvate + CoA + NAD+ <=> Acetyl-CoA + CO2 + NADH + H+ (R00209, EC 1.2.1.104). Catalysed by pyruvate dehydrogenase E1 component: aceE (EGT29_01140), aceE (EGT29_11730), mdeB (EGT29_13230); dihydrolipoyl dehydrogenase: lpdA; pyruvate dehydrogenase E2 component (dihydrolipoyllysine-residue acetyltransferase): aceF (EGT29_11735).
  Oxaloacetate <=> Phosphoenolpyruvate. GTP + Oxaloacetate <=> GDP + Phosphoenolpyruvate + CO2 (R00431, EC 4.1.1.32). Catalysed by phosphoenolpyruvate carboxykinase (GTP): EGT29_27815.
  Oxaloacetate <=> Phosphoenolpyruvate. ITP + Oxaloacetate <=> IDP + Phosphoenolpyruvate + CO2 (R00726, EC 4.1.1.32). Catalysed by phosphoenolpyruvate carboxykinase (GTP): EGT29_27815.
  4-Coumarate <=> 4-Hydroxystyrene. 4-Coumarate <=> 4-Hydroxystyrene + CO2 (R02952, EC 4.1.1.102). Catalysed by flavin prenyltransferase: EGT29_05820.
  Feruloyl-CoA <=> 4-Hydroxy-3-methoxyphenyl-beta-hydroxypropanoyl-CoA. Feruloyl-CoA + H2O <=> 4-Hydroxy-3-methoxyphenyl-beta-hydroxypropanoyl-CoA (R05772, EC 4.1.2.61). Catalysed by feruloyl-CoA hydratase/lyase: EGT29_12310, EGT29_21795.
  4-Hydroxy-3-methoxyphenyl-beta-hydroxypropanoyl-CoA <=> 4-Hydroxy-3-methoxy-benzaldehyde. 4-Hydroxy-3-methoxyphenyl-beta-hydroxypropanoyl-CoA <=> 4-Hydroxy-3-methoxy-benzaldehyde + Acetyl-CoA (R05773, EC 4.1.2.61). Catalysed by feruloyl-CoA hydratase/lyase: EGT29_12310, EGT29_21795.
  Dopamine <=> 3,4-Dihydroxyphenylacetaldehyde. Dopamine + H2O + Oxygen <=> 3,4-Dihydroxyphenylacetaldehyde + Ammonia + Hydrogen peroxide (R04300, EC 1.4.3.4). Catalysed by monoamine oxidase: EGT29_03450.
  (S)-4-Hydroxymandelate <=> 4-Hydroxyphenylglyoxylate. (S)-4-Hydroxymandelate + Oxygen <=> 4-Hydroxyphenylglyoxylate + Hydrogen peroxide (R06633, EC 1.1.3.46). Catalysed by 4-hydroxymandelate oxidase: EGT29_20715.
  L-Tyrosine <=> 3-(4-Hydroxyphenyl)pyruvate. L-Tyrosine + 2-Oxoglutarate <=> 3-(4-Hydroxyphenyl)pyruvate + L-Glutamate (R00734, EC 2.6.1.57, 2.6.1.9). Catalysed by histidinol-phosphate aminotransferase: EGT29_19810; aromatic-amino-acid transaminase: EGT29_02395, EGT29_12670.
  Dimethylallyl diphosphate <=> tRNA containing 6-isopentenyladenosine. Dimethylallyl diphosphate + tRNA adenine <=> Diphosphate + tRNA containing 6-isopentenyladenosine (R01122, EC 2.5.1.75). Catalysed by tRNA dimethylallyltransferase: miaA (EGT29_19805).
  Dimethylallyl diphosphate <=> 1-Hydroxy-2-methyl-2-butenyl 4-diphosphate. Dimethylallyl diphosphate + 2 Oxidized ferredoxin + H2O <=> 1-Hydroxy-2-methyl-2-butenyl 4-diphosphate + 2 Reduced ferredoxin + 2 H+ (R08210, EC 1.17.7.4). Catalysed by 4-hydroxy-3-methylbut-2-en-1-yl diphosphate reductase: EGT29_17985.
  Chorismate <=> 3-[(1-Carboxyvinyl)oxy]benzoate. Chorismate <=> 3-[(1-Carboxyvinyl)oxy]benzoate + H2O (R10666, EC 4.2.1.151). Catalysed by chorismate dehydratase: EGT29_16165.
  Menaquinone <=> Menaquinol. Menaquinone + H+ + NADH <=> Menaquinol + NAD+ (R02964, EC 1.6.5.2). Catalysed by NAD(P)H dehydrogenase (quinone): EGT29_06910, EGT29_16135.
  Phenazine-1-carboxylate <=> 1-Hydroxyphenazine. Phenazine-1-carboxylate + NADH + Oxygen + H+ <=> 1-Hydroxyphenazine + NAD+ + CO2 + H2O (R11578, EC 1.14.13.218). Catalysed by 5-methylphenazine-1-carboxylate 1-monooxygenase: EGT29_07110, EGT29_22735, EGT29_28210.
  2,3-Dihydroxybenzoate <=> Enterochelin. 6 ATP + 3 2,3-Dihydroxybenzoate + 3 L-Serine <=> Enterochelin + 6 AMP + 6 Diphosphate (R07644, EC 6.3.2.14). Catalysed by 2,3-dihydroxybenzoate---[aryl-carrier protein] ligase: EGT29_07010.
  Isochorismate <=> Salicylate. Isochorismate <=> Salicylate + Pyruvate (R06602, EC 4.2.99.21). Catalysed by isochorismate pyruvate lyase: EGT29_23965.
  Phylloquinol <=> Phylloquinone. Phylloquinone + NADH + H+ <=> Phylloquinol + NAD+ (R03816, EC 1.6.5.2). Catalysed by NAD(P)H dehydrogenase (quinone): EGT29_06910, EGT29_16135.
  L-Valine <=> 3-Methyl-2-oxobutanoic acid. L-Valine + Pyruvate <=> 3-Methyl-2-oxobutanoic acid + L-Alanine (R01215, EC 2.6.1.66). Catalysed by alanine-synthesizing transaminase: EGT29_12595.
  2-Oxoglutarate <=> Succinyl-CoA. 2-Oxoglutarate + CoA + NAD+ <=> Succinyl-CoA + CO2 + NADH + H+ (R08549, EC 1.2.1.105). Catalysed by 2-oxoglutarate dehydrogenase E1 component: EGT29_12845; dihydrolipoyl dehydrogenase: lpdA; 2-oxoglutarate dehydrogenase E2 component (dihydrolipoamide succinyltransferase): odhB (EGT29_12850).
  L-Glutamate <=> 2-Oxoglutarate. 2 L-Glutamate + NADP+ <=> L-Glutamine + 2-Oxoglutarate + NADPH + H+ (R00114, EC 1.4.1.13). Catalysed by glutamate synthase (NADPH) large chain: EGT29_24920; glutamate synthase (NADPH) small chain: EGT29_24915.
  L-Glutamate <=> L-Glutamyl 5-phosphate. ATP + L-Glutamate <=> ADP + L-Glutamyl 5-phosphate (R00239, EC 2.7.2.11). Catalysed by glutamate 5-kinase: EGT29_22880.
  L-Glutamate <=> N-Acetyl-L-glutamate. Acetyl-CoA + L-Glutamate <=> CoA + N-Acetyl-L-glutamate (R00259, EC 2.3.1.1). Catalysed by glutamate N-acetyltransferase / amino-acid N-acetyltransferase: argJ (EGT29_04550); amino-acid N-acetyltransferase: EGT29_16525.
  N-Acetyl-L-glutamate <=> N-Acetyl-L-glutamate 5-phosphate. ATP + N-Acetyl-L-glutamate <=> ADP + N-Acetyl-L-glutamate 5-phosphate (R02649, EC 2.7.2.8). Catalysed by acetylglutamate kinase: argB (EGT29_25180).
  L-Glutamate + L-Aspartate 4-semialdehyde <=> 2-Oxoglutarate + L-2,4-Diaminobutanoate (R06977, EC 2.6.1.76). Catalysed by diaminobutyrate-2-oxoglutarate transaminase: ectB (EGT29_07180).
  Uroporphyrinogen I <=> Coproporphyrinogen I. Uroporphyrinogen I <=> Coproporphyrinogen I + 4 CO2 (R04972, EC 4.1.1.37). Catalysed by uroporphyrinogen decarboxylase: EGT29_27435.
  Coproporphyrinogen III <=> Coproporphyrin III. Coproporphyrinogen III + 3 Oxygen <=> Coproporphyrin III + 3 Hydrogen peroxide (R04178, EC 1.3.3.15). Catalysed by protoporphyrinogen/coproporphyrinogen III oxidase: EGT29_02375.
  Heme <=> Heme O. Heme + H2O + trans,trans-Farnesyl diphosphate <=> Heme O + Diphosphate (R07411, EC 2.5.1.141). Catalysed by heme o synthase: EGT29_24945.
  Heme O <=> Heme A. Heme O + H2O + 2 Acceptor <=> Heme A + 2 Reduced acceptor (R07412, EC 1.17.99.9). Catalysed by heme a synthase: EGT29_24950.
  Heme <=> Biliverdin-IX-delta. Heme + 3 Reduced acceptor + 3 Oxygen <=> Biliverdin-IX-delta + CO + Fe2+ + 3 Acceptor + 3 H2O (R11816, EC 1.14.99.58). Catalysed by heme oxygenase (biliverdin-IX-beta and delta-forming): EGT29_11135.
  3-Phospho-D-glycerate <=> 3-Phospho-D-glyceroyl phosphate. ATP + 3-Phospho-D-glycerate <=> ADP + 3-Phospho-D-glyceroyl phosphate (R01512, EC 2.7.2.3). Catalysed by phosphoglycerate kinase: EGT29_21835.
  3-Phospho-D-glycerate <=> 3-Phosphonooxypyruvate. 3-Phospho-D-glycerate + NAD+ <=> 3-Phosphonooxypyruvate + NADH + H+ (R01513, EC 1.1.1.95). Catalysed by D-3-phosphoglycerate dehydrogenase / 2-oxoglutarate reductase: EGT29_03580, EGT29_14790, EGT29_19860, EGT29_27820.
  L-Serine <=> Pyruvate. L-Serine <=> Pyruvate + Ammonia (R00220, EC 4.3.1.17, 4.3.1.19). Catalysed by L-serine dehydratase: EGT29_01360; threonine dehydratase: ilvA (EGT29_03550), EGT29_24280.
  L-Serine <=> O-Phospho-L-serine. O-Phospho-L-serine + H2O <=> L-Serine + Orthophosphate (R00582, EC 3.1.3.3). Catalysed by phosphoserine phosphatase: serB (EGT29_13110).
  O-Phospho-L-serine <=> 3-Phosphonooxypyruvate. O-Phospho-L-serine + 2-Oxoglutarate <=> 3-Phosphonooxypyruvate + L-Glutamate (R04173, EC 2.6.1.52). Catalysed by phosphoserine aminotransferase: serC (EGT29_08730).
  L-Cystathionine <=> L-Homocysteine. L-Cystathionine + H2O <=> L-Homocysteine + Ammonia + Pyruvate (R01286, EC 4.4.1.13). Catalysed by cysteine-S-conjugate beta-lyase: metC (EGT29_05790), metC (EGT29_20070).
  L-Homocysteine <=> L-Methionine. 5-Methyltetrahydrofolate + L-Homocysteine <=> Tetrahydrofolate + L-Methionine (R00946, EC 2.1.1.13). Catalysed by 5-methyltetrahydrofolate--homocysteine methyltransferase: EGT29_01085.
  2-(2'-Methylthio)ethylmalic acid <=> 3-(2'-Methylthio)ethylmalic acid (R08620, EC 4.2.1.170). Catalysed by 3-isopropylmalate/(R)-2-methylmalate dehydratase large subunit: EGT29_00585, leuC, EGT29_01955, EGT29_05545, EGT29_16625, EGT29_25765, EGT29_27940.
  2-Oxo-5-methylthiopentanoic acid <=> Homomethionine. 2-Oxo-5-methylthiopentanoic acid + L-Amino acid <=> Homomethionine + 2-Oxo acid (R08622, EC 2.6.1.-). Catalysed by branched-chain amino acid aminotransferase: EGT29_06220, EGT29_28150.
